One subsystem of Path2Models BMID000000141745, a genome-scale metabolic model of Microcystis aeruginosa (strain NIES-843): 12 reactions and 15 genes.
The model assigns no subsystems; reactions are grouped by the KEGG pathway of their KEGG reaction, so a group may be only a fragment of its pathway. Arrows are two-way because the pipeline did not curate directions.

1. ATP:FMN adenylyltransferase, EC 2.7.7.2
   H(+) + ATP + flavin mononucleotide <=> diphosphate(3-) + FAD  (intracellular)
   Genes: MAE_36680 or MetaCyc_GHO8_3696_MONOMER

2. GTP 7,8-8,9-dihydrolase (diphosphate-forming), EC 3.5.4.25
   3 H2O + GTP <=> 2 H(+) + diphosphate(3-) + formate + 2,5-diamino-4-hydroxy-6-(5-phosphonatoribosylamino)pyrimidine(3-)  (intracellular)
   Genes: MAE_24490 or MetaCyc_GHO8_3001_MONOMER

3. 2,5-Diamino-6-hydroxy-4-(5-phosphoribosylamino)-pyrimidine 2-aminohydrolase, EC 3.5.4.26
   H(+) + H2O + 2,5-diamino-4-hydroxy-6-(5-phosphonatoribosylamino)pyrimidine(3-) <=> NH4(+) + 5-amino-6-(5-phospho-D-ribosylamino)uracil  (intracellular)
   Genes: MAE_40000 or MetaCyc_GHO8_4032_MONOMER

4. 5-amino-6-(5-phosphoribitylamino)uracil:NADP+ 1'-oxidoreductase, EC 1.1.1.193
   H(+) + 5-amino-6-(5-phospho-D-ribosylamino)uracil + NADPH <=> 5-amino-6-(5-phospho-D-ribitylamino)uracil + NADP(+)  (intracellular)
   Genes: MAE_40000 or MAE_48930 or MetaCyc_GHO8_4032_MONOMER

5. R07280, EC 3.1.3.-
   5-amino-6-(D-ribitylamino)uracil + phosphate <=> 5-amino-6-(5-phospho-D-ribitylamino)uracil + H2O  (intracellular)

6. FMNH2:NADP+ oxidoreductase, EC 1.5.1.-, 1.5.1.29, 1.5.1.38, 1.5.1.39
   2 H(+) + flavin mononucleotide + NADPH <=> FMNH2 + NADP(+)  (intracellular)
   Genes: MAE_29800 or MetaCyc_GHO8_290_MONOMER or MetaCyc_GHO8_3000_MONOMER

7. FMNH2:NAD+ oxidoreductase, EC 1.5.1.-, 1.5.1.29, 1.5.1.39, 1.5.1.41, 1.5.1.42
   2 H(+) + NADH(2-) + flavin mononucleotide <=> FMNH2 + NAD(+)  (intracellular)
   Genes: MAE_29800 or MetaCyc_GHO8_3666_MONOMER

8. D-ribulose 5-phosphate formate-lyase (L-3,4-dihydroxybutan-2-one 4-phosphate-forming), EC 4.1.99.12
   H(+) + 1-deoxy-L-glycero-tetrulose 4-phosphate + formate <=> D-ribulose 5-phosphate(2-)  (intracellular)
   Genes: MAE_24490 or MetaCyc_GHO8_3001_MONOMER

9. ATP:riboflavin 5'-phosphotransferase, EC 2.7.1.26
   H(+) + flavin mononucleotide + ADP <=> riboflavin + ATP  (intracellular)
   Genes: MAE_36680 or MetaCyc_GHO8_3696_MONOMER

10. 6,7-Dimethyl-8-(1-D-ribityl)lumazine:6,7-dimethyl-8-(1-D-ribityl)lumazine 2,3-butanediyltransferase, EC 2.5.1.9
   H(+) + riboflavin + 5-amino-6-(D-ribitylamino)uracil <=> H(+) + 2 6,7-dimethyl-8-(1-D-ribityl)lumazine  (intracellular)
   Genes: MAE_50290 or MetaCyc_GHO8_5068_MONOMER

11. 5-amino-6-(D-ribitylamino)uracil butanedionetransferase, EC 2.5.1.78, 2.5.1.9
   H(+) + 6,7-dimethyl-8-(1-D-ribityl)lumazine + 2 H2O + phosphate <=> H(+) + 1-deoxy-L-glycero-tetrulose 4-phosphate + 5-amino-6-(D-ribitylamino)uracil  (intracellular)
   Genes: MAE_32220 or MetaCyc_GHO8_3243_MONOMER

12. CTP:riboflavin 5'-phosphotransferase, EC 2.7.1.161
   H(+) + CDP + flavin mononucleotide <=> riboflavin + CTP(3-)  (intracellular)
   Genes: MAE_36680

Subsystem: Riboflavin metabolism